AGORA2 Salmonella enterica subsp enterica serovar Typhimurium str UK 1: genome-scale metabolic model of Salmonella enterica subsp enterica serovar Typhimurium str UK 1 (version 2.01)
AGORA2 reconstructs the metabolism of human-associated microbes: drafts from KBase/ModelSEED refined with the DEMETER pipeline (Heinken et al. 2023, PMID 36658342).

The model has 2345 reactions, 2120 metabolites and 1450 genes. Metabolites by compartment: cytosol 1720, extracellular space 200, periplasm 200.

Subsystems (reactions, genes):
- Transport, periplasmatic: 421, 0
- Exchange/demand reaction: 218, 113
- Glycerophospholipid metabolism: 203, 69
- Fatty acid synthesis: 131, 11
- Nucleotide interconversion: 86, 70
- Xenobiotics metabolism: 48, 42
- Arginine and proline metabolism: 46, 72
- Cell wall biosynthesis: 38, 40
- Glycolysis/gluconeogenesis: 37, 63
- Valine, leucine, and isoleucine metabolism: 36, 42
- Vitamin B12 metabolism: 36, 31
- Pyruvate metabolism: 34, 67
- Pentose phosphate pathway: 32, 50
- Reactions with no subsystem: 32, 22
- Pentose and glucuronate interconversions: 31, 53
- Lipopolysaccharide biosynthesis: 30, 32
- Methionine and cysteine metabolism: 29, 37
- Folate metabolism: 29, 31
- Fructose and mannose metabolism: 29, 60
- Starch and sucrose metabolism: 24, 26
- Ubiquinone and other terpenoid-quinone biosynthesis: 23, 17
- Citric acid cycle: 23, 40
- Pyrimidine synthesis: 23, 22
- Tyrosine metabolism: 22, 30
- Lysine metabolism: 22, 24
- Flavonoid, isoflavonoid, and polyphenol metabolism: 22, 21
- Glycine, serine, alanine, and threonine metabolism: 21, 38
- Fatty acid oxidation: 21, 19
- Aminosugar metabolism: 20, 34
- Histidine metabolism: 20, 26
- Phenylalanine metabolism: 20, 30
- Biotin metabolism: 19, 13
- NAD metabolism: 19, 30
- Terpenoid backbone biosynthesis: 19, 18
- Peptide metabolism: 18, 9
- Inositol phosphate metabolism: 17, 22
- Purine catabolism: 17, 23
- Propanoate metabolism: 16, 37
- Pyrimidine catabolism: 16, 20
- Tryptophan metabolism: 16, 28
- Miscellaneous: 16, 32
- Vitamin B6 metabolism: 15, 20
- Vitamin B2 metabolism: 15, 18
- Thiamine metabolism: 14, 22
- CoA synthesis: 13, 12
- Glyoxylate and dicarboxylate metabolism: 13, 35
- Glutathione metabolism: 13, 23
- Purine synthesis: 13, 13
- Glutamate metabolism: 12, 17
- Sulfur metabolism: 12, 20
- Alanine and aspartate metabolism: 12, 18
- Galactose metabolism: 12, 20
- Butanoate metabolism: 11, 12
- Drug metabolism: 11, 2
- Beta-alanine metabolism: 9, 17
- Ascorbate and aldarate metabolism: 9, 16
- Aminobenzoate degradation: 9, 14
- Heme synthesis: 9, 10
- Urea cycle: 8, 20
- Sphingolipid metabolism: 8, 6
- N-glycan degradation: 7, 8
- Others: 7, 10
- Methane metabolism: 6, 7
- Plant polysaccharide degradation: 6, 4
- Nucleotide sugar metabolism: 6, 15
- Unassigned: 6, 20
- Cholesterol metabolism: 5, 6
- O-glycan degradation: 5, 4
- Nucleotide salvage pathway: 4, 6
- Phenylpropanoid biosynthesis: 4, 2
- Steroid metabolism: 4, 6
- Squalene and cholesterol synthesis: 4, 7
- Geraniol degradation: 4, 9
- Nitrogen metabolism: 4, 4
- Vitamin A metabolism: 4, 9
- Zeatin biosynthesis: 3, 3
- Fluorobenzoate degradation: 3, 1
- Tetrahydrobiopterin metabolism: 3, 2
- Primary amine metabolism: 3, 4
- Bile acid metabolism: 3, 2
- Fatty acid biosynthesis: 3, 2
- Taurine and hypotaurine metabolism: 3, 7
- Selenoamino acid metabolism: 3, 4
- ROS detoxification: 3, 10
- Chlorocyclohexane and chlorobenzene degradation: 2, 1
- Toluene degradation: 2, 3
- Atrazine degradation: 2, 2
- Benzoate degradation: 2, 3
- Oxidative phosphorylation: 2, 4
- Biosynthesis of siderophore group nonribosomal peptides: 2, 3
- Nicotine degradation: 2, 3
- tRNA Charging: 2, 3
- Xylene degradation: 2, 2
- Histone phosphorylation: 2, 5
- Limonene and pinene degradation: 2, 3
- Naphthalene degradation: 2, 2
- CoA catabolism: 2, 3
- Carbon fixation pathways in prokaryotes: 1, 4
- alpha-Linolenic acid metabolism: 1, 1
- Glycine, serine and threonine metabolism: 1, 1
- Phosphonate and phosphinate metabolism: 1, 1
- Transport, extracellular: 1, 0
- C5-branched dibasic acid metabolism: 1, 2
- Inorganic ion metabolism: 1, 1
- Arachidonic acid metabolism: 1, 2
- Alkaloid synthesis: 1, 1
- D-Arginine and D-ornithine metabolism: 1, 2
- Oxalate metabolism: 1, 1
- Cyanoamino acid metabolism: 1, 2
- Aminophosphonate metabolism: 1, 2
- Lipoate metabolism: 1, 2
- Phosphatidylinositol phosphate metabolism: 1, 1
- Carbon fixation in photosynthetic organisms: 1, 1
- Isoquinoline alkaloid biosynthesis: 1, 1
- Bile acid synthesis: 1, 6